Pathway: Lysine degradation - Bacillus velezensis SQR9
KEGG pathway bamy00310
Organism: Bacillus velezensis SQR9 (Prokaryotes > Bacteria > Bacilli > Bacillus)
Genes are placed on KEGG's reference pathway by orthology. The organism may not use every step.
Class: Metabolism > Amino acid metabolism

[Reactions]
* 5-Aminopentanoate <=> 5-Oxopentanoate. 5-Aminopentanoate + 2-Oxoglutarate <=> 5-Oxopentanoate + L-Glutamate (R02274, EC 2.6.1.48). Catalysed by 4-aminobutyrate aminotransferase / (S)-3-amino-2-methylpropionate transaminase / 5-aminovalerate transaminase: gabT (V529_03760).
* 5-Oxopentanoate <=> Glutarate. 5-Oxopentanoate + NAD+ + H2O <=> Glutarate + NADH + H+ (R02401, EC 1.2.1.20). Catalysed by succinate-semialdehyde dehydrogenase / glutarate-semialdehyde dehydrogenase: gabD (V529_03770).
* Acetoacetyl-CoA => Acetyl-CoA. 2 Acetyl-CoA <=> CoA + Acetoacetyl-CoA (R00238, EC 2.3.1.9). Catalysed by acetyl-CoA C-acetyltransferase: yhfS (V529_09950), mmgA (V529_25180).
* L-Lysine <=> D-Lysine (R00460, EC 5.1.1.10). Catalysed by amino-acid racemase: racX (V529_04910), V529_26840.
* [Dihydrolipoyllysine-residue succinyltransferase] S-glutaryldihydrolipoyllysine => Glutaryl-CoA. Glutaryl-CoA + Enzyme N6-(dihydrolipoyl)lysine <=> CoA + [Dihydrolipoyllysine-residue succinyltransferase] S-glutaryldihydrolipoyllysine (R02571, EC 2.3.1.61). Catalysed by 2-oxoglutarate dehydrogenase E2 component (dihydrolipoamide succinyltransferase): odhB (V529_19420).
* Enzyme N6-(dihydrolipoyl)lysine => Enzyme N6-(lipoyl)lysine. Enzyme N6-(dihydrolipoyl)lysine + NAD+ <=> Enzyme N6-(lipoyl)lysine + NADH + H+ (R07618, EC 1.8.1.4). Catalysed by dihydrolipoyl dehydrogenase: acoL (V529_07760), pdhD (V529_14020), lpdV (V529_25070).
* L-Lysine <=> (3S)-3,6-Diaminohexanoate (R00461, EC 5.4.3.2). Catalysed by lysine 2,3-aminomutase: kamA (V529_21750).
* Acetoacetate + Butanoyl-CoA => Acetoacetyl-CoA. Butanoyl-CoA + Acetoacetate <=> Butanoic acid + Acetoacetyl-CoA (R01365, EC 2.8.3.9). Catalysed by acetate CoA/acetoacetate CoA-transferase alpha subunit: yodS (V529_21790); acetate CoA/acetoacetate CoA-transferase beta subunit: yodR (V529_21780).
* D-Lysine <=> 6-Amino-2-oxohexanoate. D-Lysine + 2-Oxo acid <=> 6-Amino-2-oxohexanoate + D-Amino acid (R02851, EC 2.6.1.21). Catalysed by D-alanine transaminase: dat (V529_09260).
* 4-Trimethylammoniobutanal => 4-Trimethylammoniobutanoate. 4-Trimethylammoniobutanal + NAD+ + H2O <=> 4-Trimethylammoniobutanoate + NADH + H+ (R03283, EC 1.2.1.3). Catalysed by aldehyde dehydrogenase (NAD+): dhaS (V529_19360), ywdH (V529_29500), aldX (V529_39560).
